Pyrimidine catabolism in Escherichia coli 53638
Subsystem of AGORA2 Escherichia coli 53638, a genome-scale metabolic model of Escherichia coli 53638, version 2.01. It holds 14 reactions and 16 genes.

- 2-Deoxy-5-hydroxymethylcytidine-5-diphosphate + ATP <=> 2-Deoxy-5-hydroxymethylcytidine-5-triphosphate + ADP in the cytosol. ATP:2-deoxy-5-hydroxymethylcytidine-5-diphosphate phosphotransferase, encoded by WP_000963837.1.
- dCTP + 2 Water => dUMP + Ammonium + Diphosphate in the cytosol. dCTP aminohydrolase (dUMP-forming), encoded by EC53638_RS19610 or WP_000553555.1. MetaNetX MNXR93919.
- dUMP + Water => Deoxyuridine + hydrogenphosphate in the cytosol. 5-Nucleotidase (dUMP) (EC 3.1.3.5, 3.1.3.89), encoded by EC53638_RS04155 or EC53638_RS15820. Rhea 29358; KEGG R02102; MetaNetX MNXR102028.
- 5,6-dihydrouracil + Water => N-carbamoyl-beta-alaninate + proton in the cytosol. Dihydropyrimidinase (5, 6-Dihydrouracil) (EC 3.5.2.2), encoded by EC53638_RS07990. Rhea 16124; KEGG R02269; MetaNetX MNXR97432.
- 5,6-dihydrothymine + Water => 3-Ureidoisobutyrate + proton in the cytosol. Dihydropyrimidinase (Dihydrothymine) (EC 3.5.2.2), encoded by EC53638_RS07990. MetaNetX MNXR97433.
- dUTP + Water => dUMP + proton + Diphosphate in the cytosol. DUTP Diphosphatase (EC 3.6.1.-, 3.6.1.23, 3.6.1.9), encoded by (WP_000976070.1 or EC53638_RS11025) or (WP_001295291.1 or EC53638_RS14110 or WP_001281927.1). Rhea 10251; KEGG R02100; MetaNetX MNXR97822.
- Water + UMP => hydrogenphosphate + Uridine in the cytosol. 5-Nucleotidase (UMP) (EC 3.1.3.5), encoded by EC53638_RS04155. Rhea 29362; KEGG R00963; MetaNetX MNXR102032.
- hydrogenphosphate + Uridine <=> alpha-D-Ribose 1-phosphate + uracil in the cytosol. Pyrimidine-Nucleoside Phosphorylase (Uracil) (EC 2.4.2.2, 2.4.2.3), encoded by WP_000045180.1 or EC53638_RS09960. Rhea 24391; KEGG R01876; MetaNetX MNXR103377.
- dCMP + Water => Deoxycytidine + hydrogenphosphate in the cytosol. 5-Nucleotidase (dCMP) (EC 3.1.3.5, 3.1.3.89), encoded by EC53638_RS04155. Rhea 29366; KEGG R01664; MetaNetX MNXR102033.
- Deoxycytidine + Water + proton => Deoxyuridine + Ammonium in the cytosol. Deoxycytidine Deaminase (EC 3.5.4.5), encoded by (WP_000553555.1 or EC53638_RS19610) or EC53638_RS03920. Rhea 13436; KEGG R02485; MetaNetX MNXR97207.
- CMP + Water => Cytidine + hydrogenphosphate in the cytosol. 5-Nucleotidase (CMP) (EC 3.1.3.5, 3.1.3.91), encoded by EC53638_RS04155. Rhea 29370; KEGG R00511; MetaNetX MNXR102034.
- Cytidine + Water + proton => Ammonium + Uridine in the cytosol. Cytidine Deaminase (EC 3.5.4.5), encoded by (EC53638_RS19610 or WP_000553555.1) or EC53638_RS03920. Rhea 16072; KEGG R01878; MetaNetX MNXR97039.
- dTMP + Water => hydrogenphosphate + Thymidine in the cytosol. 5-Nucleotidase (dTMP) (EC 3.1.3.35, 3.1.3.5, 3.1.3.89), encoded by EC53638_RS04155. Rhea 11083; KEGG R01569; MetaNetX MNXR102035.
- hydrogenphosphate + Thymidine <=> 2-Deoxy-D-ribose 1-phosphate + Thymine in the cytosol. Thymidine Phosphorylase (EC 2.4.2.2, 2.4.2.4), encoded by WP_000477809.1 or EC53638_RS06970. KEGG R01570; MetaNetX MNXR104887.

Genes: WP_000963837.1, EC53638_RS19610, WP_000553555.1, EC53638_RS03920, EC53638_RS07990, WP_000976070.1, EC53638_RS11025, WP_001295291.1, EC53638_RS14110, WP_001281927.1, EC53638_RS04155, EC53638_RS15820, WP_000045180.1, EC53638_RS09960, WP_000477809.1, EC53638_RS06970